AAA027D23_SEED_model (celawson87/reverseEcology): Peptidoglycan biosynthesis
Organism: an organism or community that the file does not name
4 reactions and 2 genes.
The model file names no subsystems; reactions are grouped by the subsystem or pathway that their identifiers have in BiGG, VMH, KEGG or MetaCyc, so a group may be only a fragment of its pathway.

1. UDPMurAc(oyl-L-Ala-D-gamma-Glu-L-Lys-D-Ala-D-Ala):undecaprenyl-, EC 2.7.8.13
   UDP-N-acetylmuramoyl-L-alanyl-D-glutamyl-6-carboxy-L-lysyl-D-alanyl- D-alanine + Undecaprenylphosphate <-> Undecaprenyl-diphospho-N-acetylmuramoyl-L-alanyl-D-glutamyl-meso-2-6-diaminopimeloyl-D-alanyl-D-alanine + UMP  (cytosol_0)
   Genes: AAA027D23_CDS_815

2. UDPMurAc(oyl-L-Ala-D-gamma-Glu-L-Lys-D-Ala-D-Ala):undecaprenyl-, EC 2.7.8.13
   UDPMurAc(oyl-L-Ala-D-gamma-Glu-L-Lys-D-Ala-D-Ala) + Undecaprenylphosphate <-> UMP + MurAc(oyl-L-Ala-D-gamma-Glu-L-Lys-D-Ala-D-Ala)-diphospho- undecaprenol  (cytosol_0)
   Genes: AAA027D23_CDS_815

3. UDP-N-acetylglucosamine-N-acetylmuramyl-(pentapeptide)pyrophosphoryl-undecaprenol N-acetylglucosamine transferase, EC 2.4.1.227
   MurAc(oyl-L-Ala-D-gamma-Glu-L-Lys-D-Ala-D-Ala)-diphospho- undecaprenol + UDP-N-acetylglucosamine <-> UDP + Undecaprenyl-diphospho-N-acetylmuramoyl-(N-acetylglucosamine)-L-alanyl-gamma-D-glutamyl-L-lysyl-D-alanyl-D-alanine  (cytosol_0)
   Genes: AAA027D23_CDS_812

4. UDP-N-acetylglucosamine-N-acetylmuramyl-(pentapeptide)pyrophosphoryl-undecaprenol N-acetylglucosamine transferase, EC 2.4.1.227
   Undecaprenyl-diphospho-N-acetylmuramoyl-L-alanyl-D-glutamyl-meso-2-6-diaminopimeloyl-D-alanyl-D-alanine + UDP-N-acetylglucosamine <-> UDP + Undecaprenyl-diphospho-N-acetylmuramoyl--N-acetylglucosamine-L-ala-D-glu-meso-2-6-diaminopimeloyl-D-ala-D-ala  (cytosol_0)
   Genes: AAA027D23_CDS_812

Genes: AAA027D23_CDS_812, AAA027D23_CDS_815